Glyoxylate and dicarboxylate metabolism - Microbacterium sp. A8/3-1
KEGG pathway mian00630
Organism: Microbacterium sp. A8/3-1 (Prokaryotes > Bacteria > Actinomycetota > Microbacterium)
The steps and any description are KEGG's general ones. This genome's genes are matched to them by orthology.
Only part of this genome's gene assignments is listed here.
Class: Metabolism > Carbohydrate metabolism

[Reactions]
- Glycine => Ammonia. Glycine + Tetrahydrofolate + NAD+ <=> 5,10-Methylenetetrahydrofolate + Ammonia + CO2 + NADH + H+ (R01221, EC 1.4.1.27). Catalysed by dihydrolipoyl dehydrogenase: lpdA (ABS642_01650), lpdA (ABS642_03190).
- Acetate => Acetyl-CoA. ATP + Acetate + CoA <=> AMP + Diphosphate + Acetyl-CoA (R00235, EC 6.2.1.1). Catalysed by acetyl-CoA synthetase: acs (ABS642_01995), acs (ABS642_20250).
- N-Formylderivatives => Formate. 10-Formyltetrahydrofolate + H2O <=> Formate + Tetrahydrofolate (R00944, EC 3.5.1.10). Catalysed by formyltetrahydrofolate deformylase: purU (ABS642_19130).
